74426.49 (emmamglass/PATHGENN): Butanoate metabolism
Organism: Collinsella aerofaciens
6 reactions and 3 genes.
The model file names no subsystems; reactions are grouped by the subsystem or pathway that their identifiers have in BiGG, VMH, KEGG or MetaCyc, so a group may be only a fragment of its pathway.
The model names genes by KEGG entries, such as eel:EUBELI_00707. These are probably homologs, not this organism's own genes.

1. (S,S)-Butane-2,3-diol:NAD+ oxidoreductase (rxn01686_c), EC 1.1.1.76
   (S,S)-2,3-Butanediol + NAD <-> NADH + H+ + ACTN  (cytosol)
   Genes: eel:EUBELI_00707

2. Acetoin:NAD+ oxidoreductase (rxn01685_c), EC 1.1.1.-, 1.1.1.304, 1.1.1.5
   ACTN + NAD <-> DTYL + NADH + H+  (cytosol)
   Genes: eel:EUBELI_00707

3. (R)-Acetoin:NAD+ oxidoreductase (rxn15373_c), EC 1.1.1.303
   (-)-acetoin + NAD <-> NADH + H+ + DTYL  (cytosol)
   Genes: eel:EUBELI_00707

4. (R,R)-Butane-2,3-diol:NAD+ oxidoreductase (rxn02112_c), EC 1.1.1.4
   BDOH + NAD <-> NADH + H+ + ACTN  (cytosol)
   Genes: eel:EUBELI_00707

5. Atp:Butanoate 1-Phosphotransferase (rxn01236_c), EC 2.7.2.7
   Butyrate + ATP <-> Butanoylphosphate + ADP  (cytosol)
   Genes: caer:CSV91_01000

6. butanal dehydrogenase (rxn34627_c), EC 1.2.1.10, 1.2.1.57, 1.2.1.87
   Butanal + NAD + CoA <-> Butyryl-CoA + NADH + H+  (cytosol)
   Genes: caer:CSV91_03400